One subsystem of AGORA2 Streptococcus agalactiae LMG 15095, a genome-scale metabolic model of Streptococcus agalactiae LMG 15095, version 2.01: 29 reactions and 28 genes.

- chorismate + L-glutamine → 4-amino-4-deoxychorismate + L-glutamate in the cytosol. 4-amino-4-deoxychorismate synthase (EC 2.6.1.85), encoded by 1154824.3.1593_21.peg or 1154824.3.856_22.peg. MetaNetX MNXR30623.
- 4-amino-4-deoxychorismate → 4-Aminobenzoate + H+ + Pyruvate in the cytosol. 4-aminobenzoate synthase (EC 4.1.3.38), encoded by 1154824.3.856_22.peg. MetaNetX MNXR467.
- 2-Amino-4-hydroxy-6-hydroxymethyl-7,8-dihydropteridine + 4-Aminobenzoate → Dihydropteroate + H2O in the cytosol. dihydropteroate synthase (EC 2.5.1.15), encoded by (SAG0091_RS117445 or folP [WP_000690157.1]) or aroA [WP_000772014.1]. MetaNetX MNXR1587.
- ATP + Dihydropteroate + L-glutamate → ADP + 7,8-Dihydrofolate + H+ + phosphate in the cytosol. dihydrofolate synthase (EC 6.3.2.12), encoded by 1154824.3.517_11_19.peg. MetaNetX MNXR32670.
- 7,8-Dihydrofolate + NADP+ ⇌ Folate + NADPH in the cytosol. dihydrofolate reductase (EC 1.5.1.3), encoded by SAG0091_RS110605 or QOR44_RS06445 [WP_000166043.1] or QOR44_RS08795 [WP_000358400.1]. MetaNetX MNXR2269.
- 7,8-Dihydrofolate + H+ + NADPH ⇌ NADP+ + 5,6,7,8-Tetrahydrofolate in the cytosol. Dihydrofolate Reductase (EC 1.5.1.3), encoded by 1154824.3.1939_12.peg. Rhea 15012; KEGG R00939; MetaNetX MNXR97401.
- 5-formyltetrahydrofolate(2-) + L-glutamate ⇌ H+ + N-Formyl-L-glutamate + 5,6,7,8-Tetrahydrofolate in the cytosol. 5-Formyltetrahydrofolate:L-glutamate N-formiminotransferase, encoded by fmt [WP_000163893.1] or SAG0091_RS112840.
- ATP + L-glutamate + 5,6,7,8-Tetrahydrofolate → ADP + H+ + phosphate + Tetrahydrofolyl-[Glu](2) in the cytosol. TetrahydrofolateL-glutamate gamma-ligase (ADP-forming) (EC 6.3.2.17), encoded by 1154824.3.517_11_19.peg. MetaNetX MNXR82872.
- ATP + Formate + 5,6,7,8-Tetrahydrofolate → 10-Formyltetrahydrofolate + ADP + phosphate in the cytosol. Formate-Tetrahydrofolate Ligase (EC 6.3.2.17), encoded by WP_000845311.1 or SAG0091_RS117165. MetaNetX MNXR2319.
- 10-Formyltetrahydrofolate + ATP + 4 L-glutamate → 10-formyltetrahydrofolate-[Glu](5) + ADP + 3 H2O + H+ + phosphate in the cytosol. Folylpolyglutamate Synthetase (10Fthf) (EC 6.3.2.17), encoded by SAG0091_RS117455 and (SAG0091_RS117455 or WP_000222111.1). MetaNetX MNXR81305.
- H2O + 5,10-Methenyltetrahydrofolate ⇌ 10-Formyltetrahydrofolate + H+ in the cytosol. Methenyltetrahydrofolate Cyclohydrolase (EC 3.5.4.9), encoded by (WP_000845311.1 or SAG0091_RS117165) or (SAG0091_RS112400 and SAG0091_RS112400). Rhea 23703; KEGG R01655; MetaNetX MNXR101748.
- 5-Formiminotetrahydrofolate + L-glutamate ⇌ N-Formimidoyl-L-glutamate + H+ + 5,6,7,8-Tetrahydrofolate in the cytosol. Glutamate formiminotransferase (EC 2.1.2.5) @ Glutamate formyltransferase, encoded by SAG0091_RS112840 or fmt [WP_000163893.1]. MetaNetX MNXR32839.
- Glycine + NAD+ + 5,6,7,8-Tetrahydrofolate → CO2 + 5,10-Methylenetetrahydrofolate + NADH + Ammonium in the cytosol. Glycine Cleavage System (EC 2.1.2.10), encoded by WP_000685108.1 or SAG0091_RS113565. MetaNetX MNXR83036.
- 5-Methyltetrahydrofolate + NADP+ ⇌ 2 H+ + 5,10-Methylenetetrahydrofolate + NADPH in the cytosol. methylenetetrahydrofolate reductase NADPH2 (EC 1.5.1.20), encoded by SAG0091_RS118625. MetaNetX MNXR3645.
- 5,10-Methylenetetrahydrofolate + NADP+ ⇌ 5,10-Methenyltetrahydrofolate + NADPH in the cytosol. Methylenetetrahydrofolate Dehydrogenase (NADP) (EC 1.5.1.5), encoded by SAG0091_RS112400 and SAG0091_RS112400. Rhea 22815; KEGG R01220; MetaNetX MNXR101749.
- 5-formyltetrahydrofolate(2-) + H+ ⇌ H2O + 5,10-Methenyltetrahydrofolate in the cytosol. aminomethyltransferase, encoded by WP_000685108.1 or SAG0091_RS113565. MetaNetX MNXR2272.
- N2-Formyl-N1-(5-phospho-D-ribosyl)glycinamide + 2 H+ + 5,6,7,8-Tetrahydrofolate ⇌ N1-(5-Phospho-D-ribosyl)glycinamide + H2O + 5,10-Methenyltetrahydrofolate in the cytosol. rxn03005, encoded by SAG0091_RS113565 or WP_000685108.1.
- 2-Amino-4-hydroxy-6-hydroxymethyl-7,8-dihydropteridine diphosphate + 4-Aminobenzoate → Dihydropteroate + Diphosphate in the cytosol. dihydropteroate synthase (EC 2.5.1.15), encoded by 1154824.3.519.peg. MetaNetX MNXR69004.
- 7,8-dihydroneopterin 3-triphosphate(4-) + 3 H2O → Dihydroneopterin + 2 H+ + 3 phosphate in the cytosol. alkaline phosphatase (Dihydroneopterin) (EC 3.1.3.1), encoded by WP_000721266.1. MetaNetX MNXR603.
- Dihydroneopterin → 2-Amino-4-hydroxy-6-hydroxymethyl-7,8-dihydropteridine + glycolaldehyde in the cytosol. dihydroneopterin aldolase (EC 4.1.2.25), encoded by 1154824.3.520_7.peg. MetaNetX MNXR1567.
- 2-Amino-4-hydroxy-6-hydroxymethyl-7,8-dihydropteridine + ATP → 2-Amino-4-hydroxy-6-hydroxymethyl-7,8-dihydropteridine diphosphate + AMP + H+ in the cytosol. 2-amino-4-hydroxy-6-hydroxymethyldihydropteridine diphosphokinase (EC 2.7.6.3), encoded by 1154824.3.521.peg. MetaNetX MNXR55638.
- meso-2,6-Diaminoheptanedioate + H2O + NADP+ ⇌ H+ + L-2-Amino-6-oxopimelate + NADPH + Ammonium in the cytosol. Meso-diaminopimelate D-dehydrogenase (EC 1.4.1.16), encoded by WP_000200442.1. MetaNetX MNXR93769.
- 7,8-dihydroneopterin 3-triphosphate(4-) + H2O → Dihydroneopterin monophosphate + H+ + Diphosphate in the cytosol. Dihydroneopterin triphosphate pyrophosphatase (EC 3.6.1.-), no gene assigned. MetaNetX MNXR1717.
- Dihydroneopterin monophosphate + H2O → Dihydroneopterin + phosphate in the cytosol. Dihydroneopterin monophosphate dephosphorylase (EC 3.6.1.-), no gene assigned. MetaNetX MNXR1716.
- 5-formyltetrahydrofolate(2-) + ATP → ADP + 5,10-Methenyltetrahydrofolate + phosphate in the cytosol. 5-Formethyltetrahydrofolate Cyclo-Ligase (EC 6.3.3.2), encoded by SAG0091_RS118715 or WP_000412418.1. Rhea 10491; KEGG R02301; MetaNetX MNXR99668.
- GTP + H2O → Formamidopyrimidine nucleoside triphosphate in the cytosol. GTP 7, 8-8, 9-Dihydrolase (EC 3.5.4.16), encoded by SAG0091_RS117450. MetaNetX MNXR2834.
- Formamidopyrimidine nucleoside triphosphate + H2O → 2,5-Diaminopyrimidine nucleoside triphosphate + Formate + H+ in the cytosol. Formamidopyrimidine Nucleoside Triphosphate 7, 8-8, 9-Dihydrolase (EC 3.5.4.16), encoded by SAG0091_RS117450. MetaNetX MNXR85297.
- 2,5-Diaminopyrimidine nucleoside triphosphate → 2,5-Diamino-6-(5-triphosphoryl-3,4-trihydroxy-2-oxopentyl)- amino-4-oxopyrimidine in the cytosol. GTP 7, 8-8, 9-Dihydrolase (EC 3.5.4.16), encoded by SAG0091_RS117450. MetaNetX MNXR74388.
- 7,8-dihydroneopterin 3-triphosphate(4-) + H2O → 2,5-Diamino-6-(5-triphosphoryl-3,4-trihydroxy-2-oxopentyl)- amino-4-oxopyrimidine in the cytosol. 2-Amino-4-Hydroxy-6- (Erythro-1, 2, 3-Trihydroxypropyl) Dihydropteridine Triphosphate 7, 8-8, 9-Dihydrolase (EC 3.5.4.16), encoded by SAG0091_RS117450. MetaNetX MNXR74304.

Genes: fmt, SAG0091_RS112840, 1154824.3.856_22.peg, 1154824.3.1593_21.peg, WP_000721266.1, WP_000200442.1, SAG0091_RS110605, QOR44_RS06445, QOR44_RS08795, 1154824.3.1939_12.peg, 1154824.3.517_11_19.peg, 1154824.3.520_7.peg, SAG0091_RS117445, folP, aroA, 1154824.3.519.peg, WP_000685108.1, SAG0091_RS113565, SAG0091_RS117455, WP_000222111.1, SAG0091_RS118715, WP_000412418.1, WP_000845311.1, SAG0091_RS117165, 1154824.3.521.peg, SAG0091_RS118625, SAG0091_RS112400, SAG0091_RS117450

Subsystem: Folate metabolism